Murein Recycling in an organism or community that the file does not name
Subsystem of 31800 (SBRG/Pseudomonas_putida_GEMs), a genome-scale metabolic model of an organism or community that the file does not name. It holds 34 reactions and 18 genes.
The model file names no subsystems; reactions are grouped by the subsystem or pathway that their identifiers have in BiGG, VMH, KEGG or MetaCyc, so a group may be only a fragment of its pathway.

- L-alanine-L-glutamate + H2O => L-Alanine + L-Glutamate in the cytosol. L alanyl gamma L glutamate peptidase (EC 3.4.13.18), encoded by PP_0980 or PP_2017.
- H2O + Two disacharide linked murein units, tripeptide crosslinked tetrapeptide (A2pm->D-ala) (middle of chain) => Two linked disacharide tetrapeptide and tripeptide murein units (uncrosslinked, middle of chain) in the compartment p. murein D D endopeptidase murein3px4p periplasm, encoded by PP_2098 or PP_3794.
- Two linked disacharide tetrapeptide and tripeptide murein units (uncrosslinked, middle of chain) => N-Acetyl-D-glucosamine(anhydrous)N-Acetylmuramyl-tripeptide + N-Acetyl-D-glucosamine(anhydrous)N-Acetylmuramyl-tetrapeptide in the compartment p. murein lytic transglycosylase murein4p3p periplasm, encoded by PP_4805 or PP_4971 or PP_2130.
- N-Acetyl-D-glucosamine(anhydrous)N-Acetylmuramyl-tripeptide + H2O => L-alanine-D-glutamate-meso-2,6-diaminoheptanedioate + N-Acetyl-D-glucosamine(anhydrous)N-Acetylmuramic acid in the compartment p. N Acetyl D glucosamine anhydrous N Acetylmuramyl tripeptide amidase periplasm, encoded by PP_4897.
- L-alanine-D-glutamate-meso-2,6-diaminoheptanedioate [compartment p] + ATP [cytosol] + H2O [cytosol] => L-alanine-D-glutamate-meso-2,6-diaminoheptanedioate [cytosol] + ADP [cytosol] + H+ [cytosol] + Phosphate [cytosol]. Tripeptide (LalaDgluMdap) transport via ABC system (periplasm), encoded by PP_4147 or PP_4148 or PP_4149 or PP_4150.
- L-alanine-D-glutamate-meso-2,6-diaminoheptanedioate + ATP + UDP-N-acetylmuramate => ADP + H+ + Phosphate + UDP-N-acetylmuramoyl-L-alanyl-D-gamma-glutamyl-meso-2,6-diaminopimelate in the cytosol. UDP N acetylmuramateL alanyl gamma D glutamyl meso diaminopimelate ligase, encoded by PP_0547. MetaNetX MNXR105115.
- N-Acetyl-D-glucosamine(anhydrous)N-Acetylmuramic acid [compartment p] + H+ [compartment p] => N-Acetyl-D-glucosamine(anhydrous)N-Acetylmuramic acid [cytosol] + H+ [cytosol]. GlcNAc anhMurNAc transport in via proton symport periplasm, encoded by PP_1355.
- N-Acetyl-D-glucosamine(anhydrous)N-Acetylmuramic acid + H2O => N-Acetyl-D-glucosamine + 1,6-anhydrous-N-Acetylmuramate in the cytosol. N Acetyl D glucosamine anhydrous N Acetylmuramyl beta 1 4 N acetylglucosaminidase, encoded by PP_2145.
- 1,6-anhydrous-N-Acetylmuramate + ATP + H2O => N-acetylmuramate 6-phosphate + ADP + H+ in the cytosol. 1 6 anhydrous N Acetylmuramate kinase, encoded by 12633_00469.
- N-Acetyl-D-glucosamine(anhydrous)N-Acetylmuramyl-tripeptide [compartment p] + H+ [compartment p] => N-Acetyl-D-glucosamine(anhydrous)N-Acetylmuramyl-tripeptide [cytosol] + H+ [cytosol]. GlcNAc anhMurNAc tripeptide transport in via proton symport periplasm, encoded by PP_1355.
- N-Acetyl-D-glucosamine(anhydrous)N-Acetylmuramyl-tripeptide + H2O => L-alanine-D-glutamate-meso-2,6-diaminoheptanedioate + N-Acetyl-D-glucosamine(anhydrous)N-Acetylmuramic acid in the cytosol. N Acetyl D glucosamine anhydrous N Acetylmuramyl tripeptide amidase, encoded by PP_0789.
- N-Acetyl-D-glucosamine(anhydrous)N-Acetylmuramyl-tripeptide + H2O => N-Acetyl-D-glucosamine + 1,6-anhydrous-N-Acetylmuramyl-tripeptide in the cytosol. N Acetyl D glucosamine anhydrous N Acetylmuramyl tripeptide beta 1 4 N acetylglucosaminidase, encoded by PP_2145.
- 1,6-anhydrous-N-Acetylmuramyl-tripeptide + H2O => L-alanine-D-glutamate-meso-2,6-diaminoheptanedioate + 1,6-anhydrous-N-Acetylmuramate in the cytosol. anhydrous N Acetylmuramyl tripeptide amidase, encoded by PP_0789.
- N-Acetyl-D-glucosamine(anhydrous)N-Acetylmuramyl-tetrapeptide + H2O => L-alanine-D-glutamate-meso-2,6-diaminoheptanedioate-D-alanine + N-Acetyl-D-glucosamine(anhydrous)N-Acetylmuramic acid in the compartment p. N Acetyl D glucosamine anhydrous N Acetylmuramyl tetrapeptide amidase periplasm, encoded by PP_4897.
- L-alanine-D-glutamate-meso-2,6-diaminoheptanedioate-D-alanine + H2O => L-alanine-D-glutamate-meso-2,6-diaminoheptanedioate + D-Alanine in the compartment p. tetrapeptide L D carboxypeptidase periplasm, no gene assigned.
- L-alanine-D-glutamate-meso-2,6-diaminoheptanedioate-D-alanine [compartment p] + ATP [cytosol] + H2O [cytosol] => L-alanine-D-glutamate-meso-2,6-diaminoheptanedioate-D-alanine [cytosol] + ADP [cytosol] + H+ [cytosol] + Phosphate [cytosol]. Tetrapeptide (LalaDgluMdapDala) transport via ABC system (periplasm), encoded by PP_4147 or PP_4148 or PP_4149 or PP_4150.
- L-alanine-D-glutamate-meso-2,6-diaminoheptanedioate-D-alanine + H2O => L-alanine-D-glutamate-meso-2,6-diaminoheptanedioate + D-Alanine in the cytosol. tetrapeptide L D carboxypeptidase, encoded by PP_4799. MetaNetX MNXR105116.
- L-alanine-D-glutamate-meso-2,6-diaminoheptanedioate-D-alanine + ATP + UDP-N-acetylmuramate => ADP + H+ + Phosphate + UDP-N-acetylmuramoyl-L-alanyl-D-gamma-glutamyl-meso-2,6-diaminopimelate-D-alanine in the cytosol. UDP N acetylmuramateL alanyl gamma D glutamyl meso diaminopimelate D alanine ligase, encoded by PP_0547.
- H2O + UDP-N-acetylmuramoyl-L-alanyl-D-gamma-glutamyl-meso-2,6-diaminopimelate-D-alanine => D-Alanine + UDP-N-acetylmuramoyl-L-alanyl-D-gamma-glutamyl-meso-2,6-diaminopimelate in the cytosol. UDP N acetylmuramoyl L alanyl D gamma glutamyl meso 2 6 diaminopimelate D alanine L D carboxypeptidase, encoded by PP_4799. MetaNetX MNXR105116.
- N-Acetyl-D-glucosamine(anhydrous)N-Acetylmuramyl-tetrapeptide + H2O => D-Alanine + N-Acetyl-D-glucosamine(anhydrous)N-Acetylmuramyl-tripeptide in the compartment p. N Acetyl D glucosamine anhydrous N Acetylmuramyl tetrapeptide L D carboxypeptidase periplasmic, no gene assigned.
- N-Acetyl-D-glucosamine(anhydrous)N-Acetylmuramyl-tetrapeptide [compartment p] + H+ [compartment p] => N-Acetyl-D-glucosamine(anhydrous)N-Acetylmuramyl-tetrapeptide [cytosol] + H+ [cytosol]. GlcNAc anhMurNAc tetrapeptide transport in via proton symport periplasm, encoded by PP_1355.
- N-Acetyl-D-glucosamine(anhydrous)N-Acetylmuramyl-tetrapeptide + H2O => L-alanine-D-glutamate-meso-2,6-diaminoheptanedioate-D-alanine + N-Acetyl-D-glucosamine(anhydrous)N-Acetylmuramic acid in the cytosol. N Acetyl D glucosamine anhydrous N Acetylmuramyl tetrapeptide amidase, encoded by PP_0789.
- N-Acetyl-D-glucosamine(anhydrous)N-Acetylmuramyl-tetrapeptide + H2O => D-Alanine + N-Acetyl-D-glucosamine(anhydrous)N-Acetylmuramyl-tripeptide in the cytosol. N Acetyl D glucosamine anhydrous N Acetylmuramyl tetrapeptide L D carboxypeptidase, encoded by PP_4799.
- N-Acetyl-D-glucosamine(anhydrous)N-Acetylmuramyl-tetrapeptide + H2O => N-Acetyl-D-glucosamine + 1,6-anhydrous-N-Acetylmuramyl-tetrapeptide in the cytosol. N Acetyl D glucosamine anhydrous N Acetylmuramyl tetrapeptide beta 1 4 N acetylglucosaminidase, encoded by PP_2145.
- 1,6-anhydrous-N-Acetylmuramyl-tetrapeptide + H2O => L-alanine-D-glutamate-meso-2,6-diaminoheptanedioate-D-alanine + 1,6-anhydrous-N-Acetylmuramate in the cytosol. anhydrous N Acetylmuramyl tetrapeptide amidase, encoded by PP_0789.
- 1,6-anhydrous-N-Acetylmuramyl-tetrapeptide + H2O => D-Alanine + 1,6-anhydrous-N-Acetylmuramyl-tripeptide in the cytosol. anhydrous N Acetylmuramyl tetrapeptide L D carboxypeptidase, encoded by PP_4799.
- H2O + Two disacharide linked murein units, pentapeptide crosslinked tetrapeptide (A2pm->D-ala) (middle of chain) => Two linked disacharide pentapeptide and tetrapeptide murein units (uncrosslinked, middle of chain) in the compartment p. murein D D endopeptidase murein5px4p periplasm, encoded by PP_2098 or PP_3794.
- H2O + Three disacharide linked murein units (tetrapeptide crosslinked tetrapeptide (A2pm->D-ala) & tetrapeptide corsslinked tetrapeptide (A2pm->D-ala)) (middle of chain) => Three disacharide linked murein units (tetrapeptide crosslinked tetrapeptide (A2pm->D-ala), one uncrosslinked tetrapaptide) (middle of chain) in the compartment p. murein D D endopeptidase murein4px4px4p periplasm, encoded by PP_2098 or PP_3794.
- Three disacharide linked murein units (tetrapeptide crosslinked tetrapeptide (A2pm->D-ala), one uncrosslinked tetrapaptide) (middle of chain) => N-Acetyl-D-glucosamine(anhydrous)N-Acetylmuramyl-tetrapeptide + Two disacharide linked murein units, tetrapeptide corsslinked tetrapeptide (A2pm->D-ala) (middle of chain) in the compartment p. murein lytic transglycosylase murein4px4p4p periplasm, encoded by PP_4805 or PP_4971 or PP_2130.
- H2O + Two disacharide linked murein units, tetrapeptide corsslinked tetrapeptide (A2pm->D-ala) (middle of chain) => Two linked disacharide tetrapeptide murein units (uncrosslinked, middle of chain) in the compartment p. murein D D endopeptidase murein4px4p periplasm, encoded by PP_2098 or PP_3794.
- Two linked disacharide tetrapeptide murein units (uncrosslinked, middle of chain) => 2 N-Acetyl-D-glucosamine(anhydrous)N-Acetylmuramyl-tetrapeptide in the compartment p. murein lytic transglycosylase murein4p4p periplasm, encoded by PP_4805 or PP_2130 or PP_4971.
- H2O + Two disacharide linked murein units, tripeptide crosslinked tripeptide (A2pm->A2pm) (middle of chain) => Two linked disacharide tripeptide murein units (uncrosslinked, middle of chain) in the compartment p. murein L D endopeptidase murein3px3p periplasm, no gene assigned.
- Two linked disacharide tripeptide murein units (uncrosslinked, middle of chain) => 2 N-Acetyl-D-glucosamine(anhydrous)N-Acetylmuramyl-tripeptide in the compartment p. murein lytic transglycosylase murein3p3p periplasm, encoded by PP_4805 or PP_4971 or PP_2130.
- H2O + Two disacharide linked murein units, pentapeptide corsslinked tripeptide (A2pm->A2pm) (middle of chain) => Two linked disacharide pentapeptide and tripeptide murein units (uncrosslinked, middle of chain) in the compartment p. murein L D endopeptidase murein5px3p periplasm, no gene assigned.

Genes: PP_4799, PP_0789, PP_4897, PP_2145, PP_1355, 12633_00469, PP_0980, PP_2017, PP_2098, PP_3794, PP_4805, PP_2130, PP_4971, PP_0547, PP_4147, PP_4148, PP_4149, PP_4150